P3_A8 (Mvgnu/glyclact): Glycine and Serine Metabolism
Organism: an organism or community that the file does not name
11 reactions and 16 genes.
The model file names no subsystems; reactions are grouped by the subsystem or pathway that their identifiers have in BiGG, VMH, KEGG or MetaCyc, so a group may be only a fragment of its pathway.

- 4-Hydroxy-L-threonine ⇌ Glycolaldehyde + Glycine in the cytosol. 4-hydroxy-L-threonine aldolase, no gene assigned.
- L-Serine + 5,6,7,8-Tetrahydrofolate ⇌ Glycine + H2O + 5,10-Methylenetetrahydrofolate in the cytosol. Glycine hydroxymethyltransferase, reversible (EC 2.1.2.1), encoded by LAMEPOGC_03732.
- (S)-2-Hydroxyglutarate + NAD+ ⇌ 2-Oxoglutarate + H+ + NADH in the cytosol. (S)-alpha-hydroxyglutarate dehydrogenase (EC 1.1.1.272, 1.1.1.399), no gene assigned.
- NADP+ + D-Serine ⇌ 2-Aminomalonate semialdehyde + H+ + NADPH in the cytosol. D-serine dehydrogenase, encoded by LAMEPOGC_02663 or LAMEPOGC_04092.
- NADP+ + L-Serine ⇌ 2-Aminomalonate semialdehyde + H+ + NADPH in the cytosol. L-serine dehydrogenase (EC 1.1.1.276), encoded by LAMEPOGC_00477 or LAMEPOGC_02663 or LAMEPOGC_04092.
- 3-Phospho-D-glycerate + NAD+ → 3-Phosphohydroxypyruvate + H+ + NADH in the cytosol. Phosphoglycerate dehydrogenase (EC 1.1.1.95), encoded by LAMEPOGC_00704 or LAMEPOGC_01726 or LAMEPOGC_04396 or LAMEPOGC_05533.
- 3-Phosphohydroxypyruvate + L-Glutamate → 2-Oxoglutarate + O-Phospho-L-serine in the cytosol. Phosphoserine transaminase (EC 2.6.1.52), encoded by LAMEPOGC_00308.
- H2O + O-Phospho-L-serine → Phosphate + L-Serine in the cytosol. Phosphoserine phosphatase (L-serine) (EC 3.1.3.3), encoded by LAMEPOGC_02457 or LAMEPOGC_02579.
- L-Serine → Ammonium + Pyruvate in the cytosol. L-serine deaminase (EC 4.3.1.15, 4.3.1.17, 4.3.1.19), encoded by LAMEPOGC_05257 and LAMEPOGC_05258.
- H2O + O2 + Sarcosine → Formaldehyde + Glycine + Hydrogen peroxide in the cytosol. Sarcosine oxidase (EC 1.5.3.1), encoded by LAMEPOGC_01023 or LAMEPOGC_04002.
- NAD+ + L-Threonine → L-2-Amino-3-oxobutanoate + H+ + NADH in the cytosol. L-threonine dehydrogenase (EC 1.1.1.103), encoded by LAMEPOGC_01879.